One subsystem of KBase model GCF_000196295.1, a genome-scale metabolic model of Neisseria lactamica 020-06: 9 reactions and 7 genes.
The model file names no subsystems; reactions are grouped by the subsystem or pathway that their identifiers have in BiGG, VMH, KEGG or MetaCyc, so a group may be only a fragment of its pathway.

1. (S)-2-Aceto-2-hydroxybutanoate:NADP+ oxidoreductase (isomerizing), EC 1.1.1.86, 5.4.99.3
   2-Aceto-2-hydroxybutanoate <=> (R)-3-Hydroxy-3-methyl-2-oxopentanoate  (cytosol)
   Genes: NLA_RS03780

2. (R)-2,3-Dihydroxy-3-methylpentanoate:NADP+ oxidoreductase (isomerizing), EC 1.1.1.86
   NADP + 2,3-Dihydroxy-3-methylvalerate <=> NADPH + H+ + (R)-3-Hydroxy-3-methyl-2-oxopentanoate  (cytosol)
   Genes: NLA_RS03780

3. L-Valine:pyruvate aminotransferase, EC 2.6.1.66
   Pyruvate + L-Valine <=> L-Alanine + 3-Methyl-2-oxobutanoate  (cytosol)
   Genes: NLA_RS09095

4. acetyl-CoA:3-methyl-2-oxobutanoate C-acetyltransferase (thioester-hydrolysing, carboxymethyl-forming), EC 2.3.3.13, 4.1.3.12
   H2O + Acetyl-CoA + 3-Methyl-2-oxobutanoate => CoA + H+ + 2-Isopropylmalate  (cytosol)
   Genes: NLA_RS04980

5. 2-Isopropylmalate hydro-lyase, EC 4.2.1.33
   2-Isopropylmalate <=> H2O + 2-Isopropylmaleate  (cytosol)
   Genes: NLA_RS05625 or NLA_RS05615 or (NLA_RS05615 and NLA_RS05625)

6. 3-Isopropylmalate hydro-lyase, EC 4.2.1.33
   3-Isopropylmalate <=> H2O + 2-Isopropylmaleate  (cytosol)
   Genes: NLA_RS05625 or NLA_RS05615 or (NLA_RS05615 and NLA_RS05625)

7. 3-Isopropylmalate:NAD+ oxidoreductase, EC 1.1.1.85
   NAD + 3-Isopropylmalate <=> NADH + H+ + 2-isopropyl-3-oxosuccinate  (cytosol)
   Genes: NLA_RS05640

8. (R)-2,3-Dihydroxy-3-methylpentanoate hydro-lyase, EC 4.2.1.9
   2,3-Dihydroxy-3-methylvalerate => H2O + 3MOP  (cytosol)
   Genes: NLA_RS05135

9. (R)-2,3-Dihydroxy-3-methylbutanoate:NADP+ oxidoreductase (isomerizing), EC 1.1.1.86
   NADP + 2,3-Dihydroxy-isovalerate <=> NADPH + H+ + 2-Oxo-3-hydroxyisovalerate  (cytosol)
   Genes: NLA_RS03780

Subsystem: Valine, leucine and isoleucine biosynthesis